# Cardiolipin Biosynthesis CL(10:0/16:1(9Z)/20:1(11Z)/24:1(11Z)) (PW005579)

Organism: Saccharomyces cerevisiae S288C
Source: YMDB

## Proteins
Probable 1-acyl-sn-glycerol-3-phosphate acyltransferase (SLC1, YDL052C, P33333); Glycerol-3-phosphate O-acyltransferase 1 (GPT1, YBL011W, P32784); Glycerol-3-phosphate O-acyltransferase 2 (GPT2, YKR067W, P36148); Lysophospholipid acyltransferase (ALE1, YOR175C, Q08548); CDP-diacylglycerol--glycerol-3-phosphate 3-phosphatidyltransferase (PGS1, YCL004W, P25578); Phosphatidate cytidylyltransferase (CDS1, YBR029C, P38221); Cardiolipin synthase (CRD1, YDL142C, Q07560); Lipase 5 (TGL5, YOR081C, Q12043); Lipase 4 (TGL4, YKR089C, P36165); Phosphatidylglycerophosphatase GEP4, mitochondrial (GEP4, YHR100C, P38812); Taz1p (N1NWI7); Cld1p (N1P9W4); Mitochondrial distribution and morphology protein 35 (MDM35, YKL053C-A, O60200); Mitochondrial distribution and morphology protein 10 (MDM10, YAL010C, P18409); Maintenance of mitochondrial morphology protein 1 (MMM1, YLL006W, P41800); Mitochondrial distribution and morphology protein 34 (MDM34, YGL219C, P53083); Phosphatidate cytidylyltransferase, mitochondrial (TAM41, YGR046W, P53230); Protein UPS1, mitochondrial (UPS1, YLR193C, Q05776); Lysophosphatidic acid:oleoyl-CoA acyltransferase 1 (LOA1, YPR139C, Q06508); Mitochondrial distribution and morphology protein 12 (MDM12, YOL009C, Q92328)

## Metabolites
Coenzyme A; Glycerol 3-phosphate; Pyrophosphate; LPA(16:0/0:0); Cytidine triphosphate; Palmityl-CoA; Dihydroxyacetone phosphate; Cytidine monophosphate; NADPH; NADP; hexadec-2-enoyl-CoA; palmitoyl-CoA; hydron; water; phosphate; PA(16:0/16:1(9Z)); CL(10:0/16:1(9Z)/20:1(11Z)/24:1(11Z)); 1-MLCL(0:0/16:0/16:0/16:0); 2-MLCL(10:0/16:1(9Z)/20:1(11Z)/0:0); CDP-DG(10:0/16:1(9Z)); CDP-DG(20:1(11Z)/24:1(11Z)); PA(10:0/16:1(9Z)); PGP(16:0/16:0); PG(16:0/16:0); Glycerone phosphate

## Reactions of these enzymes among the pathway's metabolites
1. PA(10:0/16:1(9Z)) + Hydrogen Ion + Cytidine triphosphate => Pyrophosphate + CDP-DG(10:0/16:1(9Z)); enzyme: Phosphatidate cytidylyltransferase (CDS1), Phosphatidate cytidylyltransferase, mitochondrial (TAM41)
2. CDP-DG(10:0/16:1(9Z)) + Glycerol 3-phosphate => PGP(16:0/16:0) + Hydrogen Ion + Cytidine monophosphate; enzyme: CDP-diacylglycerol--glycerol-3-phosphate 3-phosphatidyltransferase (PGS1)
3. PGP(16:0/16:0) + water => phosphate + PG(16:0/16:0); enzyme: Phosphatidylglycerophosphatase GEP4, mitochondrial (GEP4)
4. PG(16:0/16:0) + CDP-DG(20:1(11Z)/24:1(11Z)) => Cytidine monophosphate + Hydrogen Ion + CL(10:0/16:1(9Z)/20:1(11Z)/24:1(11Z)); enzyme: Cardiolipin synthase (CRD1)
5. CL(10:0/16:1(9Z)/20:1(11Z)/24:1(11Z)) => 1-MLCL(0:0/16:0/16:0/16:0); enzyme: Cld1p (N1P9W4)
6. 2-MLCL(10:0/16:1(9Z)/20:1(11Z)/0:0) => CL(10:0/16:1(9Z)/20:1(11Z)/24:1(11Z)); enzyme: Taz1p (N1NWI7)